One subsystem of AGORA2 Escherichia coli O157 str NCCP15738, a genome-scale metabolic model of Escherichia coli O157 str NCCP15738, version 2.01: 11 reactions and 12 genes.

reaction | equation | compartment | EC | gene rule | PMID
galactonate dehydratase | D-Galactonate => 2-Dehydro-3-deoxy-D-galactonate + Water | cytosol | 4.2.1.6 | D834_RS0113855 | -
2-dehydro-3-deoxygalactonokinase | 2-Dehydro-3-deoxy-D-galactonate + ATP => 2-Dehydro-3-deoxy-D-galactonate 6-phosphate + ADP + proton | cytosol | 2.7.1.58 | D834_RS0113865 | -
2-dehydro-3-deoxy-6-phosphogalactonate aldolase | 2-Dehydro-3-deoxy-D-galactonate 6-phosphate <=> Glyceraldehyde 3-phosphate + Pyruvate | cytosol | 4.1.2.21 | D834_RS0113860 | -
Tagatose-bisphosphate aldolase | D-Tagatose 1,6-biphosphate <=> Dihydroxyacetone phosphate + Glyceraldehyde 3-phosphate | cytosol | 4.1.2.40 | D834_RS0110070 | -
Galactitol-1-phosphate dehydrogenase | Galactitol 1-phosphate + Nicotinamide adenine dinucleotide <=> proton + Nicotinamide adenine dinucleotide - reduced + D-Tagatose 6-phosphate | cytosol | 1.1.1.251 | D834_RS0100415 | -
b-galactosidase | Water + Lactose => D-Galactose + D-glucose | cytosol | 3.2.1.23 | D834_RS0107935 | -
Galactokinase | ATP + D-Galactose => ADP + D-galactopyranose 1-phosphate + proton | cytosol | 2.7.1.6 | D834_RS0109015 | -
Galactose-1-Phosphate Uridylyltransferase | D-galactopyranose 1-phosphate + proton + UTP <=> Diphosphate + UDP-D-galactose(2-) | cytosol | 2.7.7.10, 2.7.7.64 | D834_RS0109020 | -
UDPglucose 4-Epimerase | UDPglucose <=> UDP-D-galactose(2-) | cytosol | 5.1.3.2 | D834_RS0109025 or D834_RS0100185 | -
UDPglucose-Hexose-1-Phosphate Uridylyltransferase | D-galactopyranose 1-phosphate + UDPglucose <=> D-Glucose 1-phosphate + UDP-D-galactose(2-) | cytosol | 2.7.7.12 | - | -
UTP-Glucose-1-Phosphate Uridylyltransferase | D-Glucose 1-phosphate + proton + UTP <=> Diphosphate + UDPglucose | cytosol | 2.7.7.9 | D834_RS0102720 or D834_RS0100180 | -

Genes: D834_RS0113865, D834_RS0113860, D834_RS0113855, D834_RS0109015, D834_RS0109020, D834_RS0102720, D834_RS0100180, D834_RS0100415, D834_RS0107935, D834_RS0110070, D834_RS0109025, D834_RS0100185

Subsystem: Galactose metabolism